Pathway: Metabolic pathways - Yersinia pestis Antiqua (biovar Antiqua) (part 2 of 9)
KEGG pathway ypa01100
Organism: Yersinia pestis Antiqua (biovar Antiqua) (Prokaryotes > Bacteria > Enterobacteria > Yersinia)
Derived from the reference map by orthology, which does not show that the pathway is active here.

Citrate cycle (TCA cycle, Krebs cycle) (module M00009, complete in this genome)
4) 2-Oxoglutarate + Enzyme N6-(lipoyl)lysine => [Dihydrolipoyllysine-residue succinyltransferase] S-succinyldihydrolipoyllysine. 2-Oxoglutarate + Thiamin diphosphate <=> 3-Carboxy-1-hydroxypropyl-ThPP + CO2 (R00621, EC 1.2.4.2). Catalysed by 2-oxoglutarate dehydrogenase E1 component: YPA_0591. Then: 3-Carboxy-1-hydroxypropyl-ThPP + Enzyme N6-(lipoyl)lysine <=> [Dihydrolipoyllysine-residue succinyltransferase] S-succinyldihydrolipoyllysine + Thiamin diphosphate (R03316, EC 1.2.4.2). Catalysed by 2-oxoglutarate dehydrogenase E1 component: YPA_0591. Alternatively: 2-Oxoglutarate + Enzyme N6-(lipoyl)lysine <=> [Dihydrolipoyllysine-residue succinyltransferase] S-succinyldihydrolipoyllysine + CO2 (R01700, EC 1.2.4.2). Catalysed by 2-oxoglutarate dehydrogenase E1 component: YPA_0591.
5) [Dihydrolipoyllysine-residue succinyltransferase] S-succinyldihydrolipoyllysine => Succinyl-CoA + Enzyme N6-(dihydrolipoyl)lysine. Succinyl-CoA + Enzyme N6-(dihydrolipoyl)lysine <=> CoA + [Dihydrolipoyllysine-residue succinyltransferase] S-succinyldihydrolipoyllysine (R02570, EC 2.3.1.61). Catalysed by 2-oxoglutarate dehydrogenase E2 component (dihydrolipoamide succinyltransferase): YPA_0592.
6) Enzyme N6-(dihydrolipoyl)lysine <=> Enzyme N6-(lipoyl)lysine. Enzyme N6-(dihydrolipoyl)lysine + NAD+ <=> Enzyme N6-(lipoyl)lysine + NADH + H+ (R07618, EC 1.8.1.4). Catalysed by dihydrolipoyl dehydrogenase: YPA_0105, YPA_2919.
7) Succinyl-CoA <=> Succinate. ATP + Succinate + CoA <=> ADP + Orthophosphate + Succinyl-CoA (R00405, EC 6.2.1.5). Catalysed by succinyl-CoA synthetase alpha subunit: YPA_0594; succinyl-CoA synthetase beta subunit: YPA_0593.
8) Succinate <=> Fumarate. Quinone + Succinate <=> Hydroquinone + Fumarate (R02164, EC 1.3.5.1). Catalysed by succinate dehydrogenase flavoprotein subunit: YPA_0589; succinate dehydrogenase iron-sulfur subunit: YPA_0590; succinate dehydrogenase cytochrome b subunit: YPA_0587; succinate dehydrogenase membrane anchor subunit: YPA_0588; succinate dehydrogenase flavoprotein subunit: YPA_3923; succinate dehydrogenase iron-sulfur subunit: YPA_3924; succinate dehydrogenase subunit C: YPA_3925; succinate dehydrogenase subunit D: YPA_3926.
9) Fumarate <=> (S)-Malate. (S)-Malate <=> Fumarate + H2O (R01082, EC 4.2.1.2). Catalysed by fumarate hydratase, class I: YPA_2809; fumarate hydratase, class II: YPA_1624.
10) (S)-Malate <=> Oxaloacetate. (S)-Malate + NAD+ <=> Oxaloacetate + NADH + H+ (R00342, EC 1.1.1.37). Catalysed by malate dehydrogenase: YPA_0066.

Valine/isoleucine biosynthesis, pyruvate => valine / 2-oxobutanoate => isoleucine (module M00019, complete in this genome)
1) Pyruvate <=> (S)-2-Acetolactate. (S)-2-Acetolactate + CO2 <=> 2 Pyruvate (R00226, EC 2.2.1.6). Catalysed by acetolactate synthase I/II/III large subunit: YPA_0121, YPA_1642, YPA_3560; acetolactate synthase I/III small subunit: YPA_1643, YPA_3559; acetolactate synthase II small subunit: YPA_0122.
2) (S)-2-Acetolactate <=> 3-Hydroxy-3-methyl-2-oxobutanoic acid (R05071, EC 1.1.1.86). Catalysed by ketol-acid reductoisomerase: YPA_0132.
3) 3-Hydroxy-3-methyl-2-oxobutanoic acid => (R)-2,3-Dihydroxy-3-methylbutanoate. (R)-2,3-Dihydroxy-3-methylbutanoate + NADP+ <=> 3-Hydroxy-3-methyl-2-oxobutanoic acid + NADPH + H+ (R04440, EC 1.1.1.86). Catalysed by ketol-acid reductoisomerase: YPA_0132.
Alternative to steps 2-3: (S)-2-Acetolactate => (R)-2,3-Dihydroxy-3-methylbutanoate. (R)-2,3-Dihydroxy-3-methylbutanoate + NADP+ <=> (S)-2-Acetolactate + NADPH + H+ (R04439, EC 1.1.1.86). Catalysed by ketol-acid reductoisomerase: YPA_0132.
4) (R)-2,3-Dihydroxy-3-methylbutanoate <=> 3-Methyl-2-oxobutanoic acid. (R)-2,3-Dihydroxy-3-methylbutanoate <=> 3-Methyl-2-oxobutanoic acid + H2O (R04441, EC 4.2.1.9). Catalysed by dihydroxy-acid dehydratase: YPA_0124.
5) 3-Methyl-2-oxobutanoic acid <=> L-Valine. L-Valine + 2-Oxoglutarate <=> 3-Methyl-2-oxobutanoic acid + L-Glutamate (R01214, EC 2.6.1.42). Catalysed by branched-chain amino acid aminotransferase: YPA_0123.
6) New starting compound: 2-Oxobutanoate <=> (S)-2-Aceto-2-hydroxybutanoate. Pyruvate + 2-Oxobutanoate <=> (S)-2-Aceto-2-hydroxybutanoate + CO2 (R08648, EC 2.2.1.6). Catalysed by acetolactate synthase I/II/III large subunit: YPA_0121, YPA_1642, YPA_3560; acetolactate synthase I/III small subunit: YPA_1643, YPA_3559; acetolactate synthase II small subunit: YPA_0122.
7) (S)-2-Aceto-2-hydroxybutanoate <=> (R)-3-Hydroxy-3-methyl-2-oxopentanoate (R05069, EC 1.1.1.86). Catalysed by ketol-acid reductoisomerase: YPA_0132.
8) (R)-3-Hydroxy-3-methyl-2-oxopentanoate => (R)-2,3-Dihydroxy-3-methylpentanoate. (R)-2,3-Dihydroxy-3-methylpentanoate + NADP+ <=> (R)-3-Hydroxy-3-methyl-2-oxopentanoate + NADPH + H+ (R05068, EC 1.1.1.86). Catalysed by ketol-acid reductoisomerase: YPA_0132.
9) (R)-2,3-Dihydroxy-3-methylpentanoate <=> (S)-3-Methyl-2-oxopentanoic acid. (R)-2,3-Dihydroxy-3-methylpentanoate <=> (S)-3-Methyl-2-oxopentanoic acid + H2O (R05070, EC 4.2.1.9). Catalysed by dihydroxy-acid dehydratase: YPA_0124.
10) (S)-3-Methyl-2-oxopentanoic acid <=> L-Isoleucine. L-Isoleucine + 2-Oxoglutarate <=> (S)-3-Methyl-2-oxopentanoic acid + L-Glutamate (R02199, EC 2.6.1.42). Catalysed by branched-chain amino acid aminotransferase: YPA_0123.

Heme biosynthesis, plants and bacteria, glutamate => heme (module M00121, complete in this genome)
1) L-Glutamate <=> L-Glutamyl-tRNA(Glu). tRNA(Glu) + L-Glutamate + ATP <=> L-Glutamyl-tRNA(Glu) + Diphosphate + AMP (R05578, EC 6.1.1.17). Catalysed by glutamyl-tRNA synthetase: YPA_2173.
2) L-Glutamyl-tRNA(Glu) <=> (S)-4-Amino-5-oxopentanoate. L-Glutamyl-tRNA(Glu) + NADPH + H+ <=> (S)-4-Amino-5-oxopentanoate + tRNA(Glu) + NADP+ (R04109, EC 1.2.1.70). Catalysed by glutamyl-tRNA reductase: YPA_1400.
3) (S)-4-Amino-5-oxopentanoate <=> 5-Aminolevulinate. 5-Aminolevulinate <=> (S)-4-Amino-5-oxopentanoate (R02272, EC 5.4.3.8). Catalysed by glutamate-1-semialdehyde 2,1-aminomutase: YPA_2889.
4) 5-Aminolevulinate <=> Porphobilinogen. 2 5-Aminolevulinate <=> Porphobilinogen + 2 H2O (R00036, EC 4.2.1.24). Catalysed by porphobilinogen synthase: YPA_3441.
5) Porphobilinogen <=> Hydroxymethylbilane. 4 Porphobilinogen + H2O <=> Hydroxymethylbilane + 4 Ammonia (R00084, EC 2.5.1.61). Catalysed by hydroxymethylbilane synthase: YPA_0172.
6) Hydroxymethylbilane <=> Uroporphyrinogen III. Hydroxymethylbilane <=> Uroporphyrinogen III + H2O (R03165, EC 4.2.1.75). Catalysed by uroporphyrinogen-III synthase: YPA_0171.
7) Uroporphyrinogen III <=> Coproporphyrinogen III. Uroporphyrinogen III <=> Coproporphyrinogen III + 4 CO2 (R03197, EC 4.1.1.37). Catalysed by uroporphyrinogen decarboxylase: YPA_3607.
8) Coproporphyrinogen III <=> Protoporphyrinogen IX. Coproporphyrinogen III + Oxygen <=> Protoporphyrinogen IX + 2 CO2 + 2 H2O (R03220, EC 1.3.3.3). Catalysed by coproporphyrinogen III oxidase: YPA_2220. Alternatively: Coproporphyrinogen III + 2 S-Adenosyl-L-methionine <=> Protoporphyrinogen IX + 2 CO2 + 2 L-Methionine + 2 5'-Deoxyadenosine (R06895, EC 1.3.98.3). Catalysed by oxygen-independent coproporphyrinogen III oxidase: YPA_3521.
9) Protoporphyrinogen IX <=> Protoporphyrin. Protoporphyrinogen IX + 3 Quinone <=> Protoporphyrin + 3 Hydroquinone (R09489, EC 1.3.5.3). Catalysed by menaquinone-dependent protoporphyrinogen oxidase: YPA_3430.
10) Protoporphyrin <=> Heme. Protoporphyrin + Fe2+ <=> Heme + 2 H+ (R00310, EC 4.98.1.1). Catalysed by protoporphyrin/coproporphyrin ferrochelatase: YPA_2610.

Histidine biosynthesis, PRPP => histidine (module M00026, complete in this genome)
1) 5-Phospho-alpha-D-ribose 1-diphosphate <=> 1-(5-Phospho-D-ribosyl)-ATP. 1-(5-Phospho-D-ribosyl)-ATP + Diphosphate <=> ATP + 5-Phospho-alpha-D-ribose 1-diphosphate (R01071, EC 2.4.2.17). Catalysed by ATP phosphoribosyltransferase: YPA_0845.
2) 1-(5-Phospho-D-ribosyl)-ATP <=> Phosphoribosyl-AMP. 1-(5-Phospho-D-ribosyl)-ATP + H2O <=> Phosphoribosyl-AMP + Diphosphate (R04035, EC 3.6.1.31). Catalysed by phosphoribosyl-AMP cyclohydrolase / phosphoribosyl-ATP pyrophosphohydrolase: YPA_0837.
3) Phosphoribosyl-AMP <=> 5-(5-Phospho-D-ribosylaminoformimino)-1-(5-phosphoribosyl)-imidazole-4-carboxamide. Phosphoribosyl-AMP + H2O <=> 5-(5-Phospho-D-ribosylaminoformimino)-1-(5-phosphoribosyl)-imidazole-4-carboxamide (R04037, EC 3.5.4.19). Catalysed by phosphoribosyl-AMP cyclohydrolase / phosphoribosyl-ATP pyrophosphohydrolase: YPA_0837.
4) 5-(5-Phospho-D-ribosylaminoformimino)-1-(5-phosphoribosyl)-imidazole-4-carboxamide <=> N-(5'-Phospho-D-1'-ribulosylformimino)-5-amino-1-(5''-phospho-D-ribosyl)-4-imidazolecarboxamide (R04640, EC 5.3.1.16). Catalysed by phosphoribosylformimino-5-aminoimidazole carboxamide ribotide isomerase: YPA_0839.
5) N-(5'-Phospho-D-1'-ribulosylformimino)-5-amino-1-(5''-phospho-D-ribosyl)-4-imidazolecarboxamide <=> D-erythro-1-(Imidazol-4-yl)glycerol 3-phosphate. N-(5'-Phospho-D-1'-ribulosylformimino)-5-amino-1-(5''-phospho-D-ribosyl)-4-imidazolecarboxamide + L-Glutamine <=> D-erythro-1-(Imidazol-4-yl)glycerol 3-phosphate + 1-(5'-Phosphoribosyl)-5-amino-4-imidazolecarboxamide + L-Glutamate (R04558, EC 4.3.2.10). Catalysed by imidazole glycerol-phosphate synthase subunit HisF: YPA_0838; imidazole glycerol-phosphate synthase subunit HisH: YPA_0840.
6) D-erythro-1-(Imidazol-4-yl)glycerol 3-phosphate <=> 3-(Imidazol-4-yl)-2-oxopropyl phosphate. D-erythro-1-(Imidazol-4-yl)glycerol 3-phosphate <=> 3-(Imidazol-4-yl)-2-oxopropyl phosphate + H2O (R03457, EC 4.2.1.19). Catalysed by imidazoleglycerol-phosphate dehydratase / histidinol-phosphatase: YPA_0842.
7) 3-(Imidazol-4-yl)-2-oxopropyl phosphate <=> L-Histidinol phosphate. L-Histidinol phosphate + 2-Oxoglutarate <=> 3-(Imidazol-4-yl)-2-oxopropyl phosphate + L-Glutamate (R03243, EC 2.6.1.9). Catalysed by histidinol-phosphate aminotransferase: YPA_0843.
8) L-Histidinol phosphate <=> L-Histidinol. L-Histidinol phosphate + H2O <=> L-Histidinol + Orthophosphate (R03013, EC 3.1.3.15). Catalysed by imidazoleglycerol-phosphate dehydratase / histidinol-phosphatase: YPA_0842; histidinol-phosphatase: YPA_1032.
9) L-Histidinol <=> L-Histidinal. L-Histidinol + NAD+ <=> L-Histidinal + NADH + H+ (R03012, EC 1.1.1.23). Catalysed by histidinol dehydrogenase: YPA_0844.
10) L-Histidinal <=> L-Histidine. L-Histidinal + H2O + NAD+ <=> L-Histidine + NADH + H+ (R01163, EC 1.1.1.23). Catalysed by histidinol dehydrogenase: YPA_0844.

Glycolysis (Embden-Meyerhof pathway), glucose => pyruvate (module M00001, complete in this genome)
1) alpha-D-Glucose <=> alpha-D-Glucose 6-phosphate. ATP + alpha-D-Glucose <=> ADP + alpha-D-Glucose 6-phosphate (R01786, EC 2.7.1.2). Catalysed by glucokinase: YPA_2166.
2) alpha-D-Glucose 6-phosphate <=> D-Fructose 6-phosphate. Reaction R13199 (YPA_0026), as in step 9 of module M00004.
3) D-Fructose 6-phosphate <=> D-Fructose 1,6-bisphosphate. ATP + D-Fructose 6-phosphate <=> ADP + D-Fructose 1,6-bisphosphate (R00756, EC 2.7.1.11). Catalysed by 6-phosphofructokinase 1: YPA_3463.
4) D-Fructose 1,6-bisphosphate <=> Glycerone phosphate + D-Glyceraldehyde 3-phosphate (R01068, EC 4.1.2.13). Catalysed by fructose-bisphosphate aldolase, class II: YPA_0344, YPA_3788.
5) Glycerone phosphate <=> D-Glyceraldehyde 3-phosphate. D-Glyceraldehyde 3-phosphate <=> Glycerone phosphate (R01015, EC 5.3.1.1). Catalysed by triosephosphate isomerase (TIM): YPA_3456.
6) D-Glyceraldehyde 3-phosphate <=> 3-Phospho-D-glyceroyl phosphate. D-Glyceraldehyde 3-phosphate + Orthophosphate + NAD+ <=> 3-Phospho-D-glyceroyl phosphate + NADH + H+ (R01061, EC 1.2.1.12). Catalysed by glyceraldehyde 3-phosphate dehydrogenase (phosphorylating): YPA_1514.
7) 3-Phospho-D-glyceroyl phosphate <=> 3-Phospho-D-glycerate. ATP + 3-Phospho-D-glycerate <=> ADP + 3-Phospho-D-glyceroyl phosphate (R01512, EC 2.7.2.3). Catalysed by phosphoglycerate kinase: YPA_0343.
8) 3-Phospho-D-glycerate <=> 2-Phospho-D-glycerate. 2-Phospho-D-glycerate <=> 3-Phospho-D-glycerate (R01518, EC 5.4.2.11, 5.4.2.12). Catalysed by 2,3-bisphosphoglycerate-dependent phosphoglycerate mutase: YPA_1041; 2,3-bisphosphoglycerate-independent phosphoglycerate mutase: YPA_3478; 2,3-bisphosphoglycerate-dependent phosphoglycerate mutase: YPA_4046.
9) 2-Phospho-D-glycerate <=> Phosphoenolpyruvate. 2-Phospho-D-glycerate <=> Phosphoenolpyruvate + H2O (R00658, EC 4.2.1.11). Catalysed by enolase 1/2/3: YPA_2874.
10) Phosphoenolpyruvate <=> Pyruvate. ATP + Pyruvate <=> ADP + Phosphoenolpyruvate (R00200, EC 2.7.1.40). Catalysed by pyruvate kinase: YPA_1447, YPA_1738.

Lysine biosynthesis, succinyl-DAP pathway, aspartate => lysine (module M00016, complete in this genome)
1) L-Aspartate <=> 4-Phospho-L-aspartate. ATP + L-Aspartate <=> ADP + 4-Phospho-L-aspartate (R00480, EC 2.7.2.4). Catalysed by aspartate kinase: YPA_0025; bifunctional aspartokinase / homoserine dehydrogenase 1: YPA_4051; bifunctional aspartokinase / homoserine dehydrogenase 2: YPA_0265.
2) 4-Phospho-L-aspartate <=> L-Aspartate 4-semialdehyde. L-Aspartate 4-semialdehyde + Orthophosphate + NADP+ <=> 4-Phospho-L-aspartate + NADPH + H+ (R02291, EC 1.2.1.11). Catalysed by aspartate-semialdehyde dehydrogenase: YPA_3777.
3) L-Aspartate 4-semialdehyde <=> (2S,4S)-4-Hydroxy-2,3,4,5-tetrahydrodipicolinate. L-Aspartate 4-semialdehyde + Pyruvate <=> (2S,4S)-4-Hydroxy-2,3,4,5-tetrahydrodipicolinate + H2O (R10147, EC 4.3.3.7). Catalysed by 4-hydroxy-tetrahydrodipicolinate synthase: YPA_2253.
4) (2S,4S)-4-Hydroxy-2,3,4,5-tetrahydrodipicolinate <=> 2,3,4,5-Tetrahydrodipicolinate. 2,3,4,5-Tetrahydrodipicolinate + NAD+ + H2O <=> (2S,4S)-4-Hydroxy-2,3,4,5-tetrahydrodipicolinate + NADH + H+ (R04198, EC 1.17.1.8). Catalysed by 4-hydroxy-tetrahydrodipicolinate reductase: YPA_4073. Alternatively: 2,3,4,5-Tetrahydrodipicolinate + NADP+ + H2O <=> (2S,4S)-4-Hydroxy-2,3,4,5-tetrahydrodipicolinate + NADPH + H+ (R04199, EC 1.17.1.8). Catalysed by 4-hydroxy-tetrahydrodipicolinate reductase: YPA_4073.
5) 2,3,4,5-Tetrahydrodipicolinate <=> N-Succinyl-2-L-amino-6-oxoheptanedioate. Succinyl-CoA + 2,3,4,5-Tetrahydrodipicolinate + H2O <=> CoA + N-Succinyl-2-L-amino-6-oxoheptanedioate (R04365, EC 2.3.1.117). Catalysed by 2,3,4,5-tetrahydropyridine-2,6-dicarboxylate N-succinyltransferase: YPA_0515.
6) N-Succinyl-2-L-amino-6-oxoheptanedioate <=> N-Succinyl-LL-2,6-diaminoheptanedioate. N-Succinyl-LL-2,6-diaminoheptanedioate + 2-Oxoglutarate <=> N-Succinyl-2-L-amino-6-oxoheptanedioate + L-Glutamate (R04475, EC 2.6.1.17). Catalysed by acetylornithine/N-succinyldiaminopimelate aminotransferase: YPA_3299.
7) N-Succinyl-LL-2,6-diaminoheptanedioate <=> LL-2,6-Diaminoheptanedioate. N-Succinyl-LL-2,6-diaminoheptanedioate + H2O <=> Succinate + LL-2,6-Diaminoheptanedioate (R02734, EC 3.5.1.18). Catalysed by succinyl-diaminopimelate desuccinylase: YPA_2244.
8) LL-2,6-Diaminoheptanedioate <=> meso-2,6-Diaminoheptanedioate (R02735, EC 5.1.1.7). Catalysed by diaminopimelate epimerase: YPA_0177.
9) meso-2,6-Diaminoheptanedioate <=> L-Lysine. meso-2,6-Diaminoheptanedioate <=> L-Lysine + CO2 (R00451, EC 4.1.1.20). Catalysed by diaminopimelate decarboxylase: YPA_0473.

Methionine biosynthesis, aspartate => homoserine => methionine (module M00017, complete in this genome)
1) L-Aspartate <=> 4-Phospho-L-aspartate. Reaction R00480 (YPA_0025, YPA_4051, YPA_0265), as in step 1 of module M00016.
2) 4-Phospho-L-aspartate <=> L-Aspartate 4-semialdehyde. Reaction R02291 (YPA_3777), as in step 2 of module M00016.
3) L-Aspartate 4-semialdehyde <=> L-Homoserine. L-Homoserine + NAD+ <=> L-Aspartate 4-semialdehyde + NADH + H+ (R01773, EC 1.1.1.3). Catalysed by bifunctional aspartokinase / homoserine dehydrogenase 1: YPA_4051; bifunctional aspartokinase / homoserine dehydrogenase 2: YPA_0265. Alternatively: L-Homoserine + NADP+ <=> L-Aspartate 4-semialdehyde + NADPH + H+ (R01775, EC 1.1.1.3). Catalysed by bifunctional aspartokinase / homoserine dehydrogenase 1: YPA_4051; bifunctional aspartokinase / homoserine dehydrogenase 2: YPA_0265.
4) L-Homoserine <=> O-Succinyl-L-homoserine. Succinyl-CoA + L-Homoserine <=> CoA + O-Succinyl-L-homoserine (R01777, EC 2.3.1.46). Catalysed by homoserine O-succinyltransferase/O-acetyltransferase: YPA_0015.
5) O-Succinyl-L-homoserine <=> L-Cystathionine. O-Succinyl-L-homoserine + L-Cysteine <=> L-Cystathionine + Succinate (R03260, EC 2.5.1.48). Catalysed by cystathionine gamma-synthase: YPA_0263.
6) From the product of step 3: L-Homoserine <=> O-Phospho-L-homoserine. ATP + L-Homoserine <=> ADP + O-Phospho-L-homoserine (R01771, EC 2.7.1.39). Catalysed by homoserine kinase: YPA_4052.
7) O-Phospho-L-homoserine <=> L-Cystathionine. Reaction R13363. No gene is listed for this step.
8) L-Cystathionine <=> L-Homocysteine. L-Cystathionine + H2O <=> L-Homocysteine + Ammonia + Pyruvate (R01286, EC 4.4.1.13). Catalysed by cysteine-S-conjugate beta-lyase: YPA_3111, YPA_4004; cysteine-S-conjugate beta-lyase: YPA_2195.
9) L-Homocysteine <=> L-Methionine. 5-Methyltetrahydrofolate + L-Homocysteine <=> Tetrahydrofolate + L-Methionine (R00946, EC 2.1.1.13). Catalysed by 5-methyltetrahydrofolate--homocysteine methyltransferase: YPA_0021. Alternatively: 5-Methyltetrahydropteroyltri-L-glutamate + L-Homocysteine <=> Tetrahydropteroyltri-L-glutamate + L-Methionine (R04405, EC 2.1.1.14). Catalysed by 5-methyltetrahydropteroyltriglutamate--homocysteine methyltransferase: YPA_0236.

Riboflavin biosynthesis, plants and bacteria, GTP => riboflavin/FMN/FAD (module M00125, complete in this genome)
1) GTP <=> 2,5-Diamino-6-(5-phospho-D-ribosylamino)pyrimidin-4(3H)-one. GTP + 4 H2O <=> Formate + 2,5-Diamino-6-(5-phospho-D-ribosylamino)pyrimidin-4(3H)-one + 2 Orthophosphate (R00425, EC 3.5.4.25). Catalysed by GTP cyclohydrolase II: YPA_1581.
2) 2,5-Diamino-6-(5-phospho-D-ribosylamino)pyrimidin-4(3H)-one <=> 5-Amino-6-(5'-phosphoribosylamino)uracil. 2,5-Diamino-6-(5-phospho-D-ribosylamino)pyrimidin-4(3H)-one + H2O <=> 5-Amino-6-(5'-phosphoribosylamino)uracil + Ammonia (R03459, EC 3.5.4.26). Catalysed by diaminohydroxyphosphoribosylaminopyrimidine deaminase / 5-amino-6-(5-phosphoribosylamino)uracil reductase: YPA_2677.
3) 5-Amino-6-(5'-phosphoribosylamino)uracil <=> 5-Amino-6-(5'-phospho-D-ribitylamino)uracil. 5-Amino-6-(5'-phospho-D-ribitylamino)uracil + NADP+ <=> 5-Amino-6-(5'-phosphoribosylamino)uracil + NADPH + H+ (R03458, EC 1.1.1.193). Catalysed by diaminohydroxyphosphoribosylaminopyrimidine deaminase / 5-amino-6-(5-phosphoribosylamino)uracil reductase: YPA_2677.
4) 5-Amino-6-(5'-phospho-D-ribitylamino)uracil <=> 5-Amino-6-(1-D-ribitylamino)uracil. 5-Amino-6-(5'-phospho-D-ribitylamino)uracil + H2O <=> 5-Amino-6-(1-D-ribitylamino)uracil + Orthophosphate (R07280, EC 3.1.3.104). Catalysed by FMN hydrolase / 5-amino-6-(5-phospho-D-ribitylamino)uracil phosphatase: YPA_0180.
5) New starting compound: D-Ribulose 5-phosphate <=> L-3,4-Dihydroxybutan-2-one 4-phosphate. D-Ribulose 5-phosphate <=> L-3,4-Dihydroxybutan-2-one 4-phosphate + Formate (R07281, EC 4.1.99.12). Catalysed by 3,4-dihydroxy 2-butanone 4-phosphate synthase: YPA_3133.
6) 5-Amino-6-(1-D-ribitylamino)uracil + L-3,4-Dihydroxybutan-2-one 4-phosphate <=> 6,7-Dimethyl-8-(D-ribityl)lumazine. 5-Amino-6-(1-D-ribitylamino)uracil + L-3,4-Dihydroxybutan-2-one 4-phosphate <=> 6,7-Dimethyl-8-(D-ribityl)lumazine + 2 H2O + Orthophosphate (R04457, EC 2.5.1.78). Catalysed by 6,7-dimethyl-8-ribityllumazine synthase: YPA_2676.
7) 6,7-Dimethyl-8-(D-ribityl)lumazine <=> Riboflavin. 2 6,7-Dimethyl-8-(D-ribityl)lumazine <=> Riboflavin + 5-Amino-6-(1-D-ribitylamino)uracil (R00066, EC 2.5.1.9). Catalysed by riboflavin synthase: YPA_1736.
8) Riboflavin <=> FMN. ATP + Riboflavin <=> ADP + FMN (R00549, EC 2.7.1.26). Catalysed by riboflavin kinase / FMN adenylyltransferase: YPA_4067.
9) FMN <=> FAD. ATP + FMN <=> Diphosphate + FAD (R00161, EC 2.7.7.2). Catalysed by riboflavin kinase / FMN adenylyltransferase: YPA_4067.

Menaquinone biosynthesis, chorismate (+ polyprenyl-PP) => menaquinol (module M00116, complete in this genome)
1) Chorismate <=> Isochorismate (R01717, EC 5.4.4.2). Catalysed by menaquinone-specific isochorismate synthase: YPA_2020.
2) Isochorismate <=> 2-Succinyl-5-enolpyruvyl-6-hydroxy-3-cyclohexene-1-carboxylate. Isochorismate + 2-Oxoglutarate <=> 2-Succinyl-5-enolpyruvyl-6-hydroxy-3-cyclohexene-1-carboxylate + CO2 (R08165, EC 2.2.1.9). Catalysed by 2-succinyl-5-enolpyruvyl-6-hydroxy-3-cyclohexene-1-carboxylate synthase: YPA_2019.
3) 2-Succinyl-5-enolpyruvyl-6-hydroxy-3-cyclohexene-1-carboxylate <=> (1R,6R)-6-Hydroxy-2-succinylcyclohexa-2,4-diene-1-carboxylate. 2-Succinyl-5-enolpyruvyl-6-hydroxy-3-cyclohexene-1-carboxylate <=> (1R,6R)-6-Hydroxy-2-succinylcyclohexa-2,4-diene-1-carboxylate + Pyruvate (R08166, EC 4.2.99.20). Catalysed by 2-succinyl-6-hydroxy-2,4-cyclohexadiene-1-carboxylate synthase: YPA_2018.
4) (1R,6R)-6-Hydroxy-2-succinylcyclohexa-2,4-diene-1-carboxylate <=> 2-Succinylbenzoate. 2-Succinylbenzoate + H2O <=> (1R,6R)-6-Hydroxy-2-succinylcyclohexa-2,4-diene-1-carboxylate (R04031, EC 4.2.1.113). Catalysed by o-succinylbenzoate synthase: YPA_2016.
5) 2-Succinylbenzoate <=> 2-Succinylbenzoyl-CoA. ATP + 2-Succinylbenzoate + CoA <=> AMP + Diphosphate + 2-Succinylbenzoyl-CoA (R04030, EC 6.2.1.26). Catalysed by o-succinylbenzoate---CoA ligase: YPA_2015.
6) 2-Succinylbenzoyl-CoA <=> 1,4-Dihydroxy-2-naphthoyl-CoA. 2-Succinylbenzoyl-CoA <=> 1,4-Dihydroxy-2-naphthoyl-CoA + H2O (R07263, EC 4.1.3.36). Catalysed by naphthoate synthase: YPA_2017.
7) 1,4-Dihydroxy-2-naphthoyl-CoA <=> 1,4-Dihydroxy-2-naphthoate. 1,4-Dihydroxy-2-naphthoyl-CoA + H2O <=> 1,4-Dihydroxy-2-naphthoate + CoA (R07262, EC 3.1.2.28). Catalysed by 1,4-dihydroxy-2-naphthoyl-CoA hydrolase: YPA_1750.
8) 1,4-Dihydroxy-2-naphthoate + all-trans-Polyprenyl diphosphate <=> Demethylmenaquinol. all-trans-Polyprenyl diphosphate + 1,4-Dihydroxy-2-naphthoate <=> Demethylmenaquinol + Diphosphate + CO2 (R10757, EC 2.5.1.74). Catalysed by 1,4-dihydroxy-2-naphthoate polyprenyltransferase: YPA_0254.
9) Demethylmenaquinol <=> Menaquinol. Demethylmenaquinol + S-Adenosyl-L-methionine <=> Menaquinol + S-Adenosyl-L-homocysteine (R09736, EC 2.1.1.163). Catalysed by demethylmenaquinone methyltransferase / 2-methoxy-6-polyprenyl-1,4-benzoquinol methylase: YPA_0243.

Ubiquinone biosynthesis, prokaryotes, chorismate (+ polyprenyl-PP) => ubiquinol (module M00117, complete in this genome)
1) Chorismate <=> 4-Hydroxybenzoate. 4-Hydroxybenzoate + Pyruvate <=> Chorismate (R01302, EC 4.1.3.40). Catalysed by chorismate lyase: YPA_3974.
2) 4-Hydroxybenzoate + all-trans-Polyprenyl diphosphate <=> 4-Hydroxy-3-polyprenylbenzoate. all-trans-Polyprenyl diphosphate + 4-Hydroxybenzoate <=> 4-Hydroxy-3-polyprenylbenzoate + Diphosphate (R05000, EC 2.5.1.39). Catalysed by 4-hydroxybenzoate polyprenyltransferase: YPA_3973.
3) 4-Hydroxy-3-polyprenylbenzoate <=> 2-Polyprenylphenol. 2-Polyprenylphenol + CO2 <=> 4-Hydroxy-3-polyprenylbenzoate (R04985, EC 4.1.1.98). Catalysed by 4-hydroxy-3-polyprenylbenzoate decarboxylase: YPA_3439; flavin prenyltransferase: YPA_2071.
4) 2-Polyprenylphenol <=> 2-Polyprenyl-6-hydroxyphenol. 2-Polyprenylphenol + NADPH + H+ + Oxygen <=> 2-Polyprenyl-6-hydroxyphenol + NADP+ + H2O (R08768, EC 1.14.13.240). Catalysed by 2-polyprenylphenol 6-hydroxylase: YPA_0359.
5) 2-Polyprenyl-6-hydroxyphenol <=> 2-Polyprenyl-6-methoxyphenol. 2-Polyprenyl-6-hydroxyphenol + S-Adenosyl-L-methionine <=> 2-Polyprenyl-6-methoxyphenol + S-Adenosyl-L-homocysteine (R08769, EC 2.1.1.222). Catalysed by 2-polyprenyl-6-hydroxyphenyl methylase / 3-demethylubiquinone-9 3-methyltransferase: YPA_0929.
6) 2-Polyprenyl-6-methoxyphenol <=> 2-Methoxy-6-all-trans-polyprenyl-1,4-benzoquinol. 2-Polyprenyl-6-methoxyphenol + Oxygen <=> 2-Methoxy-6-all-trans-polyprenyl-1,4-benzoquinol + H2O (R12658, EC 1.14.13.-). Catalysed by 2-octaprenyl-6-methoxyphenol hydroxylase: YPA_0358.
7) 2-Methoxy-6-all-trans-polyprenyl-1,4-benzoquinol <=> 5-Methoxy-2-methyl-3-(all-trans-polyprenyl)benzene-1,4-diol. S-Adenosyl-L-methionine + 2-Methoxy-6-all-trans-polyprenyl-1,4-benzoquinol <=> S-Adenosyl-L-homocysteine + 5-Methoxy-2-methyl-3-(all-trans-polyprenyl)benzene-1,4-diol (R09737, EC 2.1.1.201). Catalysed by demethylmenaquinone methyltransferase / 2-methoxy-6-polyprenyl-1,4-benzoquinol methylase: YPA_0243.
8) 5-Methoxy-2-methyl-3-(all-trans-polyprenyl)benzene-1,4-diol <=> 3-Demethylubiquinol. 5-Methoxy-2-methyl-3-(all-trans-polyprenyl)benzene-1,4-diol + Reduced acceptor + Oxygen <=> 3-Demethylubiquinol + Acceptor + H2O (R12067, EC 1.14.99.60). Catalysed by 3-demethoxyubiquinol 3-hydroxylase: YPA_2476.
9) 3-Demethylubiquinol <=> Ubiquinol. S-Adenosyl-L-methionine + 3-Demethylubiquinol <=> S-Adenosyl-L-homocysteine + Ubiquinol (R12657, EC 2.1.1.64). Catalysed by 2-polyprenyl-6-hydroxyphenyl methylase / 3-demethylubiquinone-9 3-methyltransferase: YPA_0929.

Thiamine biosynthesis, prokaryotes, AIR (+ DXP/tyrosine) => TMP/TPP (module M00127, complete in this genome)
1) Sulfur-carrier protein <=> Adenylyl-[sulfur-carrier protein]. Sulfur-carrier protein + ATP <=> Adenylyl-[sulfur-carrier protein] + Diphosphate (R07459, EC 2.7.7.73). Catalysed by sulfur carrier protein ThiS adenylyltransferase: YPA_3613.
2) Adenylyl-[sulfur-carrier protein] <=> Thiocarboxy-[sulfur-carrier protein]. [Enzyme]-S-sulfanylcysteine + Adenylyl-[sulfur-carrier protein] + Reduced acceptor <=> AMP + Thiocarboxy-[sulfur-carrier protein] + [Enzyme]-cysteine + Acceptor (R07461, EC 2.8.1.4). Catalysed by tRNA uracil 4-sulfurtransferase: YPA_2667.
3) New starting compound: L-Tyrosine <=> Iminoglycine. L-Tyrosine + S-Adenosyl-L-methionine + Reduced acceptor <=> Iminoglycine + 4-Cresol + 5'-Deoxyadenosine + L-Methionine + Acceptor (R10246, EC 4.1.99.19). Catalysed by 2-iminoacetate synthase: YPA_3616.
4) 1-Deoxy-D-xylulose 5-phosphate + Iminoglycine + Thiocarboxy-[sulfur-carrier protein] <=> 2-[(2R,5Z)-2-Carboxy-4-methylthiazol-5(2H)-ylidene]ethyl phosphate. 1-Deoxy-D-xylulose 5-phosphate + Iminoglycine + Thiocarboxy-[sulfur-carrier protein] <=> 2-[(2R,5Z)-2-Carboxy-4-methylthiazol-5(2H)-ylidene]ethyl phosphate + Sulfur-carrier protein + 2 H2O (R10247, EC 2.8.1.10). Catalysed by thiazole synthase: YPA_3615.
5) 2-[(2R,5Z)-2-Carboxy-4-methylthiazol-5(2H)-ylidene]ethyl phosphate <=> 2-(2-Carboxy-4-methylthiazol-5-yl)ethyl phosphate. Reaction R09977. No gene is listed for this step.
6) New starting compound: Aminoimidazole ribotide <=> 4-Amino-2-methyl-5-(phosphooxymethyl)pyrimidine. Aminoimidazole ribotide + S-Adenosyl-L-methionine <=> 4-Amino-2-methyl-5-(phosphooxymethyl)pyrimidine + 5'-Deoxyadenosine + L-Methionine + Formate + CO (R03472, EC 4.1.99.17). Catalysed by phosphomethylpyrimidine synthase: YPA_3611.
7) 4-Amino-2-methyl-5-(phosphooxymethyl)pyrimidine <=> 4-Amino-5-hydroxymethyl-2-methylpyrimidine diphosphate. ATP + 4-Amino-2-methyl-5-(phosphooxymethyl)pyrimidine <=> ADP + 4-Amino-5-hydroxymethyl-2-methylpyrimidine diphosphate (R04509, EC 2.7.4.7). Catalysed by hydroxymethylpyrimidine/phosphomethylpyrimidine kinase: YPA_2299.
8) 4-Amino-5-hydroxymethyl-2-methylpyrimidine diphosphate + 2-(2-Carboxy-4-methylthiazol-5-yl)ethyl phosphate <=> Thiamin monophosphate. 4-Amino-5-hydroxymethyl-2-methylpyrimidine diphosphate + 2-(2-Carboxy-4-methylthiazol-5-yl)ethyl phosphate <=> Thiamin monophosphate + Diphosphate + CO2 (R10712, EC 2.5.1.3). Catalysed by thiamine-phosphate pyrophosphorylase: YPA_3612.
9) Thiamin monophosphate <=> Thiamin diphosphate. ATP + Thiamin monophosphate <=> ADP + Thiamin diphosphate (R00617, EC 2.7.4.16). Catalysed by thiamine-monophosphate kinase: YPA_2674.

Deoxyribonucleotide biosynthesis, ADP/GDP/CDP/UDP => dATP/dGTP/dCTP/dUTP (module M00053, complete in this genome)
1) ADP <=> dADP. dADP + Thioredoxin disulfide + H2O <=> Thioredoxin + ADP (R02017, EC 1.17.4.1). Catalysed by ribonucleoside-diphosphate reductase alpha chain: YPA_0928, YPA_2377; ribonucleoside-diphosphate reductase beta chain: YPA_0927, YPA_2376.
2) dADP <=> dATP. ATP + dADP <=> ADP + dATP (R01137, EC 2.7.4.6). Catalysed by nucleoside-diphosphate kinase: YPA_2323.
3) New starting compound: GDP <=> dGDP. dGDP + Thioredoxin disulfide + H2O <=> GDP + Thioredoxin (R02019, EC 1.17.4.1). Catalysed by ribonucleoside-diphosphate reductase alpha chain: YPA_0928, YPA_2377; ribonucleoside-diphosphate reductase beta chain: YPA_0927, YPA_2376.
4) dGDP <=> dGTP. ATP + dGDP <=> ADP + dGTP (R01857, EC 2.7.4.6). Catalysed by nucleoside-diphosphate kinase: YPA_2323.
5) New starting compound: CDP <=> dCDP. dCDP + Thioredoxin disulfide + H2O <=> Thioredoxin + CDP (R02024, EC 1.17.4.1). Catalysed by ribonucleoside-diphosphate reductase alpha chain: YPA_0928, YPA_2377; ribonucleoside-diphosphate reductase beta chain: YPA_0927, YPA_2376.
6) dCDP <=> dCTP. ATP + dCDP <=> ADP + dCTP (R02326, EC 2.7.4.6). Catalysed by nucleoside-diphosphate kinase: YPA_2323.
